# Pentose and glucuronate interconversions - Lacticaseibacillus paracasei subsp. paracasei
KEGG pathway lpap00040
Organism: Lacticaseibacillus paracasei subsp. paracasei (Prokaryotes > Bacteria > Bacilli > Lacticaseibacillus)
Derived from the reference map by orthology, which does not show that the pathway is active here.
Class: Metabolism > Carbohydrate metabolism

## Reactions
D-Glucose 1-phosphate => UDP-glucose. UTP + D-Glucose 1-phosphate <=> Diphosphate + UDP-glucose (R00289, EC 2.7.7.9). Catalysed by UTP--glucose-1-phosphate uridylyltransferase: LBPC_1027.
3-Dehydro-L-gulonate 6-phosphate => L-Xylulose 5-phosphate. 3-Dehydro-L-gulonate 6-phosphate + H+ <=> L-Xylulose 5-phosphate + CO2 (R07125, EC 4.1.1.85). Catalysed by 3-dehydro-L-gulonate-6-phosphate decarboxylase: LBPC_2687.
5-Dehydro-4-deoxy-D-glucuronate <=> (4S)-4,6-Dihydroxy-2,5-dioxohexanoate (R04383, EC 5.3.1.17). Catalysed by 4-deoxy-L-threo-5-hexosulose-uronate ketol-isomerase: LBPC_2644.
2-Dehydro-3-deoxy-D-gluconate <=> (4S)-4,6-Dihydroxy-2,5-dioxohexanoate. 2-Dehydro-3-deoxy-D-gluconate + NAD+ <=> (4S)-4,6-Dihydroxy-2,5-dioxohexanoate + NADH + H+ (R01542, EC 1.1.1.127). Catalysed by 2-dehydro-3-deoxy-D-gluconate 5-dehydrogenase: LBPC_2645.
D-Ribulose 5-phosphate <=> D-Xylulose 5-phosphate (R01529, EC 5.1.3.1). Catalysed by ribulose-phosphate 3-epimerase: LBPC_1544.
D-Ribulose 1-phosphate <=> Glycerone phosphate + Glycolaldehyde (R12696, EC 4.1.2.17). Catalysed by L-fuculose-phosphate aldolase: LBPC_2622.
L-Ribulose 5-phosphate <=> L-Xylulose 5-phosphate (R03244, EC 5.1.3.22). Catalysed by L-ribulose-5-phosphate 3-epimerase: LBPC_2685.
L-Ribulose 5-phosphate <=> D-Xylulose 5-phosphate (R05850, EC 5.1.3.4). Catalysed by L-ribulose-5-phosphate 4-epimerase: LBPC_2683.
